Purine synthesis in an organism or community that the file does not name
Subsystem of Aliivibrio_sp_A26_bc70_testmultiplegenomes (TheMEMOLab/SalmonMicrobialGenomeAtlas_SMGA), a genome-scale metabolic model of an organism or community that the file does not name. It holds 15 reactions and 16 genes.

- N6-(1,2-Dicarboxyethyl)-AMP <-> AMP + Fumarate in the cytosol. adenylsuccinate lyase (EC 4.3.2.2), encoded by Aliivibrio_sp._A26_bc70__testmultiplegenomes.RAST.CDS.910 or Aliivibrio_sp._A26_bc70__testmultiplegenomes.RAST.CDS.910.
- (S)-2-[5-Amino-1-(5-phospho-D-ribosyl)imidazole-4-carboxamido]succinate <-> 5-Amino-1-(5-Phospho-D-ribosyl)imidazole-4-carboxamide + Fumarate in the cytosol. adenylosuccinate lyase (EC 4.3.2.2), encoded by Aliivibrio_sp._A26_bc70__testmultiplegenomes.RAST.CDS.910.
- 10-Formyltetrahydrofolate + 5-Amino-1-(5-Phospho-D-ribosyl)imidazole-4-carboxamide <-> 5-Formamido-1-(5-phospho-D-ribosyl)imidazole-4-carboxamide + 5,6,7,8-Tetrahydrofolate in the cytosol. Phosphoribosylaminoimidazolecarboxamide Formyltransferase (EC 2.1.2.3), encoded by Aliivibrio_sp._A26_bc70__testmultiplegenomes.RAST.CDS.283 or Aliivibrio_sp._A26_bc70__testmultiplegenomes.RAST.CDS.284.
- H2O + IMP <-> 5-Formamido-1-(5-phospho-D-ribosyl)imidazole-4-carboxamide in the cytosol. IMP Cyclohydrolase (EC 2.1.2.3, 3.5.4.10), encoded by Aliivibrio_sp._A26_bc70__testmultiplegenomes.RAST.CDS.283 or Aliivibrio_sp._A26_bc70__testmultiplegenomes.RAST.CDS.284.
- 5-Amino-4-imidazolecarboxyamide + 5-Phospho-alpha-D-ribose 1-diphosphate -> 5-Amino-1-(5-Phospho-D-ribosyl)imidazole-4-carboxamide + H+ + Diphosphate in the cytosol. 1-(5-Phosphoribosyl)-5-amino-4-imidazolecarboxamide:pyrophosphate phosphoribosyltransferase, encoded by Aliivibrio_sp._A26_bc70__testmultiplegenomes.RAST.CDS.1009.
- 5-amino-1-(5-phospho-D-ribosyl)imidazole-4-carboxylate <-> 5-phosphoribosyl-5-carboxyaminoimidazole in the cytosol. phosphoribosylaminoimidazole carboxylase (mutase rxn) (EC 5.4.99.18), encoded by Aliivibrio_sp._A26_bc70__testmultiplegenomes.RAST.CDS.149.
- L-glutamine + H2O + 5-Phospho-alpha-D-ribose 1-diphosphate -> L-glutamate + Diphosphate + 5-Phospho-beta-D-ribosylamine in the cytosol. Glutamine Phosphoribosyldiphosphate Amidotransferase (EC 2.4.2.14), encoded by Aliivibrio_sp._A26_bc70__testmultiplegenomes.RAST.CDS.1004.
- ATP + Glycine + 5-Phospho-beta-D-ribosylamine -> ADP + N1-(5-Phospho-D-ribosyl)glycinamide + H+ + phosphate in the cytosol. phosphoribosylglycinamide synthetase, encoded by Aliivibrio_sp._A26_bc70__testmultiplegenomes.RAST.CDS.282.
- 10-Formyltetrahydrofolate + N1-(5-Phospho-D-ribosyl)glycinamide -> N2-Formyl-N1-(5-phospho-D-ribosyl)glycinamide + H+ + 5,6,7,8-Tetrahydrofolate in the cytosol. phosphoribosylglycinamide formyltransferase, irreversible, encoded by Aliivibrio_sp._A26_bc70__testmultiplegenomes.RAST.CDS.749.
- ATP + N2-Formyl-N1-(5-phospho-D-ribosyl)glycinamide + L-glutamine + H2O -> ADP + 2-(Formamido)-N1-(5-phospho-D-ribosyl)acetamidine + L-glutamate + H+ + phosphate in the cytosol. Phosphoribosylformylglycinamidine Synthase (EC 6.3.5.3), encoded by (Aliivibrio_sp._A26_bc70__testmultiplegenomes.RAST.CDS.2230 or Aliivibrio_sp._A26_bc70__testmultiplegenomes.RAST.CDS.2231) and (Aliivibrio_sp._A26_bc70__testmultiplegenomes.RAST.CDS.2230 or Aliivibrio_sp._A26_bc70__testmultiplegenomes.RAST.CDS.2231).
- ATP + 2-(Formamido)-N1-(5-phospho-D-ribosyl)acetamidine -> ADP + 5-amino-1-(5-phospho-D-ribosyl)imidazole + 2 H+ + phosphate in the cytosol. phosphoribosylaminoimidazole synthase (EC 6.3.3.1), encoded by Aliivibrio_sp._A26_bc70__testmultiplegenomes.RAST.CDS.750.
- 5-amino-1-(5-phospho-D-ribosyl)imidazole + ATP + Bicarbonate -> 5-phosphoribosyl-5-carboxyaminoimidazole + ADP + H+ + phosphate in the cytosol. phosphoribosylaminoimidazole carboxylase (EC 6.3.4.18), encoded by Aliivibrio_sp._A26_bc70__testmultiplegenomes.RAST.CDS.148.
- ATP + Formate + N1-(5-Phospho-D-ribosyl)glycinamide -> ADP + N2-Formyl-N1-(5-phospho-D-ribosyl)glycinamide + H+ + phosphate in the cytosol. GAR transformylase-T (EC 2.1.2, 2.1.2.-), encoded by Aliivibrio_sp._A26_bc70__testmultiplegenomes.RAST.CDS.1295.
- ATP + Inosine -> ADP + H+ + IMP in the cytosol. Insosine Kinase (EC 2.7.1.73), encoded by Aliivibrio_sp._A26_bc70__testmultiplegenomes.RAST.CDS.3245 or Aliivibrio_sp._A26_bc70__testmultiplegenomes.RAST.CDS.1945.
- 5-amino-1-(5-phospho-D-ribosyl)imidazole-4-carboxylate + L-aspartate + ATP -> (S)-2-[5-Amino-1-(5-phospho-D-ribosyl)imidazole-4-carboxamido]succinate + ADP + H+ + phosphate in the cytosol. phosphoribosylaminoimidazolesuccinocarboxamide synthase (EC 6.3.2.6), encoded by Aliivibrio_sp._A26_bc70__testmultiplegenomes.RAST.CDS.1283.